Cell wall biosynthesis in Actinobacillus pleuropneumoniae serovar 5b str. L20
Subsystem of Actinobacillus pleuropneumoniae L20 (Tharos-ux/miscoto_tp), a genome-scale metabolic model of Actinobacillus pleuropneumoniae serovar 5b str. L20. It holds 36 reactions and 20 genes.

- 2 H+ + CMP + Plasmenylethanolamine <=> CDP-ethanolamine(1-) + 1-Alkenyl-2-acylglycerol in the cytosol. R07384, encoded by g.1403.peg.400.
- etha => Ammonium + acetaldehyde in the cytosol. Ethanolamine ammonia-lyase (EC 4.3.1.7), encoded by g.1403.peg.1572.
- Acetyl-CoA + D-Glucosamine 1-phosphate => H+ + CoA + N-Acetyl-D-glucosamine 1-phosphate in the cytosol. glucosamine-1-phosphate N-acetyltransferase (EC 2.3.1.157), encoded by 416269.5.peg.564.
- Ammonium + ATP + Undecaprenyl-diphospho-N-acetylmuramoyl-(N-acetylglucosamine)-L-alanyl-D-glutamyl-L-lysyl-D-alanyl-D-alanine => H+ + ADP + phosphate + Undecaprenyl-diphospho-N-acetylmuramoyl-(N-acetylglucosamine)-L-alanyl-D-glutaminyl-L-lysyl-D-alanyl-D-alanine in the cytosol. glutamine synthetase (uaaAgld) (EC 6.3.1.2), encoded by g.1403.peg.1392.
- fa6coa,Iso-C16:0 CoA Isohexadecanoyl-CoA + Glycerol 3-phosphate <=> CoA + 1-hexadecanoyl-sn-glycerol 3-phosphate in the cytosol. Hexadecanoyl(palmitoyl)-glycerol-3-phosphate O-acyltransferase, encoded by g.1403.peg.426 or (g.1403.peg.100 and g.1403.peg.793).
- D-Glucosamine 1-phosphate <=> D-Glucosamine 6-phosphate in the cytosol. phosphoglucosamine mutase (EC 5.4.2.10), encoded by 416269.5.peg.1379 or 416269.5.peg.567.
- Stearoyl-CoA (n-C18:0CoA) + Glycerol 3-phosphate => CoA + 1-octadecanoyl-sn-glycerol 3-phosphate in the cytosol. Stearoyl-glycerol-3-phosphate O-acyltransferase, encoded by g.1403.peg.426 or (g.1403.peg.793 and g.1403.peg.100).
- Tetradecanoyl-CoA (n-C14:0CoA) + Glycerol 3-phosphate <=> CoA + 1-tetradecanoyl-sn-glycerol 3-phosphate in the cytosol. Tetradecanoyl-CoA(myristoyl)-glycerol-3-phosphate O-acyltransferase, encoded by g.1403.peg.426 or (g.1403.peg.793 and g.1403.peg.100).
- 24 UDP-N-acetyl-alpha-D-glucosamine(2-) + Myristoyllipoteichoic acid (n=24), linked, unsubstituted <=> 24 H+ + 24 UDP + Myristoyllipoteichoic acid (n=24), linked, N-acetyl-D-glucosamine in the cytosol. myristoyl-lipoteichoic acid synthesis (n=24), linked, N-acetylglucosamine substituted (EC 2.7.8.-), encoded by g.1403.peg.746.
- 24 UDP-N-acetyl-alpha-D-glucosamine(2-) + Palmitoyllipoteichoic acid (n=24), linked, unsubstituted <=> 24 H+ + 24 UDP + Palmitoyllipoteichoic acid (n=24), linked, N-acetyl-D-glucosamine in the cytosol. palmitoyl-lipoteichoic acid synthesis (n=24), linked, N-acetylglucosamine substituted (EC 2.7.8.-), encoded by g.1403.peg.746.
- 24 UDP-N-acetyl-alpha-D-glucosamine(2-) + Stearoyllipoteichoic acid (n=24), linked, unsubstituted <=> 24 H+ + 24 UDP + Stearoyllipoteichoic acid (n=24), linked, N-acetyl-D-glucosamine in the cytosol. stearoyl-lipoteichoic acid synthesis (n=24), linked, N-acetylglucosamine substituted (EC 2.7.8.-), encoded by g.1403.peg.746.
- 24 UDP-N-acetyl-alpha-D-glucosamine(2-) + Anteisopentadecanoyllipoteichoic acid (n=24), linked, unsubstituted <=> 24 H+ + 24 UDP + Anteisopentadecanoyllipoteichoic acid (n=24), linked, N-acetyl-D-glucosamine in the cytosol. anteisopentadecanoyl-lipoteichoic acid synthesis (n=24), linked, N-acetylglucosamine substituted (EC 2.7.8.-), encoded by g.1403.peg.746.
- 24 UDP-N-acetyl-alpha-D-glucosamine(2-) + Anteisoheptadecanoyllipoteichoic acid (n=24), linked, unsubstituted <=> 24 H+ + 24 UDP + Anteisoheptadecanoyllipoteichoic acid (n=24), linked, N-acetyl-D-glucosamine in the cytosol. anteisoheptadecanoyl-lipoteichoic acid synthesis (n=24), linked, N-acetylglucosamine substituted (EC 2.7.8.-), encoded by g.1403.peg.746.
- 24 UDP-N-acetyl-alpha-D-glucosamine(2-) + Isotetradecanoyllipoteichoic acid (n=24), linked, unsubstituted <=> 24 H+ + 24 UDP + Isotetradecanoyllipoteichoic acid (n=24), linked, N-acetyl-D-glucosamine in the cytosol. isotetradecanoyl-lipoteichoic acid synthesis (n=24), linked, N-acetylglucosamine substituted (EC 2.7.8.-), encoded by g.1403.peg.746.
- 24 UDP-N-acetyl-alpha-D-glucosamine(2-) + Isopentadecanoyllipoteichoic acid (n=24), linked, unsubstituted <=> 24 H+ + 24 UDP + Isopentadecanoyllipoteichoic acid (n=24), linked, N-acetyl-D-glucosamine in the cytosol. isopentadecanoyl-lipoteichoic acid synthesis (n=24), linked, N-acetylglucosamine substituted (EC 2.7.8.-), encoded by g.1403.peg.746.
- 24 UDP-N-acetyl-alpha-D-glucosamine(2-) + Isohexadecanoyllipoteichoic acid (n=24), linked, unsubstituted <=> 24 H+ + 24 UDP + Isohexadecanoyllipoteichoic acid (n=24), linked, N-acetyl-D-glucosamine in the cytosol. isohexadecanoyl-lipoteichoic acid synthesis (n=24), linked, N-acetylglucosamine substituted (EC 2.7.8.-), encoded by g.1403.peg.746.
- 24 UDP-N-acetyl-alpha-D-glucosamine(2-) + Isoheptadecanoyllipoteichoic acid (n=24), linked, unsubstituted <=> 24 H+ + 24 UDP + Isoheptadecanoyllipoteichoic acid (n=24), linked, N-acetyl-D-glucosamine in the cytosol. isoheptadecanoyl-lipoteichoic acid synthesis (n=24), linked, N-acetylglucosamine substituted (EC 2.7.8.-), encoded by g.1403.peg.746.
- Peptidoglycan polymer (n-1 subunits) + Prenol-45n teichoic acid-alanine substituted <=> Undecaprenyl phosphate + glycerol teichoic acid (n=45), linked, D-ala substituted in the cytosol. Teichoic acid D-alanine substituted export, encoded by g.1403.peg.301.
- UDP-N-acetyl-alpha-D-glucosamine(2-) + Undecaprenyl phosphate => UMP + Undecaprenyl diphospho N-acetyl-glucosamine in the cytosol. UDP-N-acetylglucosamine:undecaprenylphosphate N-acetylglucosamine -1-phosphate transferase (EC 2.7.8.33), encoded by g.1403.peg.746.
- Undecaprenyl phosphate + UDP-N-acetylmuramoyl-L-alanyl-gamma-D-glutamyl-L-lysyl-D-alanyl-D-alanine => UMP + Undecaprenyl-diphospho-N-acetylmuramoyl-L-alanyl-gamma-D-glutamyl-L-lysyl-D-alanyl-D-alanine in the cytosol. phospho-N-acetylmuramoyl-pentapeptide-transferase (gamma-glutamate) (EC 2.7.8.13), encoded by g.1403.peg.400.
- UDP-N-acetyl-alpha-D-glucosamine(2-) + Undecaprenyl-diphospho-N-acetylmuramoyl-L-alanyl-gamma-D-glutamyl-L-lysyl-D-alanyl-D-alanine => H+ + UDP + Undecaprenyl-diphospho-N-acetylmuramoyl-(N-acetylglucosamine)-L-alanyl-gamma-D-glutamyl-L-lysyl-D-alanyl-D-alanine in the cytosol. UDP-N-acetylglucosamine-N-acetylmuramyl-(pentapeptide)pyrophosphoryl-undecaprenol N-acetylglucosamine transferase (EC 2.4.1.227), encoded by g.1403.peg.1658.
- Ammonium + ATP + Undecaprenyl-diphospho-N-acetylmuramoyl-(N-acetylglucosamine)-L-alanyl-gamma-D-glutamyl-L-lysyl-D-alanyl-D-alanine => H+ + ADP + phosphate + Undecaprenyl-diphospho-N-acetylmuramoyl-(N-acetylglucosamine)-L-alanyl-D-isoglutaminyl-L-lysyl-D-alanyl-D-alanine in the cytosol. glutamine synthetase (uaaGgla) (EC 6.3.1.2), encoded by g.1403.peg.1392.
- Undecaprenyl phosphate + UDP-N-acetylmuramoyl-L-alanyl-D-glutamyl-meso-2,6-diaminopimeloyl-D-alanyl-D-alanine => UMP + Undecaprenyl-diphospho-N-acetylmuramoyl-L-alanyl-D-glutamyl-meso-2,6-diaminopimeloyl-D-alanyl-D-alanine in the cytosol. phospho-N-acetylmuramoyl-pentapeptide-transferase (meso-2,6-diaminopimelate) (EC 2.7.8.13), encoded by g.1403.peg.400.
- UDP-N-acetyl-alpha-D-glucosamine(2-) + Undecaprenyl-diphospho-N-acetylmuramoyl-L-alanyl-D-glutamyl-meso-2,6-diaminopimeloyl-D-alanyl-D-alanine => H+ + UDP + Undecaprenyl-diphospho-N-acetylmuramoyl-(N-acetylglucosamine)-L-ala-D-glu-meso-2,6-diaminopimeloyl-D-ala-D-ala in the cytosol. UDP-N-acetylglucosamine-N-acetylmuramyl-(pentapeptide)pyrophosphoryl-undecaprenol N-acetylglucosamine transferase (EC 2.4.1.227), encoded by g.1403.peg.1658.
- Ammonium + ATP + Undecaprenyl-diphospho-N-acetylmuramoyl-(N-acetylglucosamine)-L-ala-D-glu-meso-2,6-diaminopimeloyl-D-ala-D-ala => H+ + ADP + phosphate + Undecaprenyl-diphospho-N-acetylmuramoyl-(N-acetylglucosamine)-L-alanyl-D-glutaminyl-meso-2,6-diaminopimeloyl-D-alanyl-D-alanine in the cytosol. glutamine synthetase (uaagmda) (EC 6.3.1.2), encoded by g.1403.peg.1392.
- H+ + Undecaprenyl-diphospho-N-acetylmuramoyl-(N-acetylglucosamine)-L-ala-D-glu-meso-2,6-diaminopimeloyl-D-ala-D-ala + Peptidoglycan polymer (n-1 subunits) => CO2 + Undecaprenyl diphosphate + Peptidoglycan polymer (n subunits) in the cytosol. Peptidoglycan subunit synthesis, encoded by g.1403.peg.1355 or g.1403.peg.220.
- H2O + Undecaprenyl diphosphate => H+ + phosphate + Undecaprenyl phosphate in the cytosol. undecaprenyl-diphosphatase (EC 3.6.1.27), encoded by unknown gene.
- Peptidoglycan polymer (n-1 subunits) + Prenol-45n teichoic acid-glucose substituted <=> Undecaprenyl phosphate + glycerol teichoic acid (n=45), linked, glucose substituted in the cytosol. Teichoic acid glucose substituted export, encoded by g.1403.peg.301.
- Peptidoglycan polymer (n-1 subunits) + Prenol-45n teichoic acid <=> Undecaprenyl phosphate + glycerol teichoic acid (n=45), linked, unsubstituted in the cytosol. Teichoic acid unsubstituted export, encoded by g.1403.peg.301.
- H+ + NADPH + UDP-N-acetyl-3-O-(1-carboxyvinyl)-D-glucosamine => NADP+ + UDP-N-acetylmuramate in the cytosol. UDP-N-acetylenolpyruvoylglucosamine reductase (EC 1.1.1.158), encoded by g.1403.peg.1049.
- ATP + L-alanine + UDP-N-acetylmuramate => H+ + ADP + phosphate + UDP-N-acetylmuramoyl-L-alanine in the cytosol. UDP-N-acetylmuramoyl-L-alanine synthetase (EC 6.3.2.8), encoded by g.1403.peg.1302.
- ATP + D-Glutamate + UDP-N-acetylmuramoyl-L-alanine => H+ + ADP + phosphate + UDP-N-acetylmuramoyl-L-alanyl-D-glutamate in the cytosol. UDP-N-acetylmuramoyl-L-alanyl-D-glutamate synthetase (EC 6.3.2.9), encoded by g.1403.peg.752.
- ATP + meso-2,6-Diaminoheptanedioate + UDP-N-acetylmuramoyl-L-alanyl-D-glutamate => H+ + ADP + phosphate + UDP-N-acetylmuramoyl-L-alanyl-D-gamma-glutamyl-meso-2,6-diaminopimelate in the cytosol. UDP-N-acetylmuramoyl-L-alanyl-D-glutamyl-meso-2,6-diaminopimelate synthetase (EC 6.3.2.13), encoded by g.1403.peg.499.
- ATP + D-Alanyl-D-alanine + UDP-N-acetylmuramoyl-L-alanyl-D-gamma-glutamyl-meso-2,6-diaminopimelate => H+ + ADP + phosphate + UDP-N-acetylmuramoyl-L-alanyl-D-glutamyl-meso-2,6-diaminopimeloyl-D-alanyl-D-alanine in the cytosol. UDP-N-acetylmuramoyl-L-alanyl-D-glutamyl-meso-2,6-diaminopimeloyl-D-alanyl-D-alanine synthetase (EC 6.3.2.15), encoded by unknown gene.
- 8 Isopentenyl diphosphate + Farnesyl diphosphate => 8 Diphosphate + Undecaprenyl diphosphate in the cytosol. Undecaprenyl diphosphate synthase (EC 2.5.1.31), encoded by g.1403.peg.1989.
- 2-Octaprenyl-6-methoxy-1,4-benzoquinone + S-Adenosyl-L-methionine => H+ + 2-Octaprenyl-3-methyl-6-methoxy-1,4-benzoquinone + S-Adenosyl-L-homocysteine in the cytosol. URFGTT (EC 2.1.1.-), encoded by g.1403.peg.1648.

Genes: g.1403.peg.746, g.1403.peg.400, g.1403.peg.1572, 416269.5.peg.564, g.1403.peg.1392, g.1403.peg.426, g.1403.peg.100, g.1403.peg.793, g.1403.peg.1355, g.1403.peg.220, 416269.5.peg.1379, 416269.5.peg.567, g.1403.peg.301, g.1403.peg.499, g.1403.peg.1658, g.1403.peg.752, g.1403.peg.1302, g.1403.peg.1049, g.1403.peg.1989, g.1403.peg.1648